A KEGG organism pathway
Organism: Enterobacter hormaechei subsp. hoffmannii ECNIH3 (Prokaryotes > Bacteria > Enterobacteria > Enterobacter)
The steps and any description are KEGG's general ones. This genome's genes are matched to them by orthology.

[Interactions and regulation (reference wiring, genes placed by orthology)]
- ECNIH3_18560 [qseC] activates ECNIH3_18555 [qseB], ECNIH3_06310 [kdpE] and ECNIH3_16015 [glrR] by phosphorylation.
- ECNIH3_16015 [glrR] indirectly represses expression of ECNIH3_00660 [fusR].
- ECNIH3_18555 [qseB] induces expression of ECNIH3_13195 [flhD] and ECNIH3_13190 [flhC].
- ECNIH3_18555 [qseB] represses expression of ECNIH3_00660 [fusR].
- ECNIH3_16025 [glrK] activates ECNIH3_16015 [glrR] by phosphorylation.
- ECNIH3_16685 [luxS] is linked to R-THMF (relation type not given).
- R-THMF is linked to ECNIH3_18920 [lsrR] (relation type not given).
- ECNIH3_18920 [lsrR] represses expression of ECNIH3_18915 [lsrA], ECNIH3_18900 [lsrB], ECNIH3_18910 [lsrC], ECNIH3_18905 [lsrD], ECNIH3_18895 [lsrF], ECNIH3_18890 [lsrG], ECNIH3_18925 [lsrK] and ECNIH3_18920 [lsrR].
- ECNIH3_11655 [rpfF] is linked to ECNIH3_11650 [gmr] via cis-2-Dodecenoic acid.
- ECNIH3_11650 [gmr] acts indirectly on ECNIH3_10295 [bapA].
- ECNIH3_20280 [crp] induces expression of ECNIH3_01690 [zur].

[Genes]
- ECNIH3_16685: S-ribosylhomocysteinase [K07173; EC 4.4.1.21]
- hfq (ECNIH3_02265): RNA-binding protein Hfq [K03666]
- ECNIH3_11760: anthranilate synthase component I [K01657; EC 4.1.3.27]
- ECNIH3_06535: phospho-2-dehydro-3-deoxyheptonate aldolase [K01626; EC 2.5.1.54]
- ECNIH3_08950: phospho-2-dehydro-3-deoxyheptonate aldolase [K01626; EC 2.5.1.54]
- ECNIH3_16325: phospho-2-dehydro-3-deoxyheptonate aldolase [K01626; EC 2.5.1.54]
- ECNIH3_18560: sensor protein QseC [K07645; EC 2.7.13.3]
- ECNIH3_18555: transcriptional regulator [K07666]
- ECNIH3_16025: histidine kinase [K07711; EC 2.7.13.3]
- ECNIH3_16015: response regulator GlrR [K07715]
- ECNIH3_13195: transcriptional regulator [K02403]
- ECNIH3_13190: transcriptional regulator [K02402]
- ECNIH3_06310: transcriptional regulator [K07667]
- ECNIH3_00660: fimbrial protein [K20264]
- ECNIH3_13525: LuxR family transcriptional regulator [K07782]
- ECNIH3_18900: autoinducer 2-binding protein lsrB [K10555]
- ECNIH3_18910: ABC transporter permease [K10556]
- ECNIH3_18905: autoinducer 2 import system permease LsrD [K10557]
- ECNIH3_18915: ABC transporter ATP-binding protein [K10558]
- ECNIH3_18925: autoinducer kinase [K11216; EC 2.7.1.189]
- ECNIH3_18920: transcriptional regulator LsrR [K11531]
- ECNIH3_18895: autoinducer 2 aldolase [K08321; EC 2.3.1.245]
- ECNIH3_18890: autoinducer-2 (AI-2) modifying protein LsrG [K11530; EC 5.3.1.32]
- ECNIH3_13290: amino acid ABC transporter substrate-binding protein [K01999]
- ECNIH3_20655: leucine ABC transporter substrate-binding protein [K01999]
- ECNIH3_20665: leucine ABC transporter substrate-binding protein [K01999]
- ECNIH3_13295: branched-chain amino acid transporter permease subunit LivH [K01997]
- ECNIH3_20650: branched-chain amino acid transporter permease subunit LivH [K01997]
- ECNIH3_13300: branched-chain amino acid ABC transporter permease [K01998]
- livM (ECNIH3_20645): leucine/isoleucine/valine transporter permease subunit [K01998]
- ECNIH3_13305: ABC transporter [K01995]
- livG (ECNIH3_20640): leucine/isoleucine/valine transporter ATP-binding subunit [K01995]
- ECNIH3_13310: ABC transporter ATP-binding protein [K01996]
- livF (ECNIH3_20635): leucine/isoleucine/valine transporter ATP-binding subunit [K01996]
- ECNIH3_13665: hypothetical protein [K07781]
- ECNIH3_11655: enoyl-CoA hydratase [K13816]
- ECNIH3_11650: RNase II stability modulator [K14051; EC 3.1.4.52]
- ECNIH3_10295: type 1 secretion target domain-containng protein [K20276]
- ECNIH3_12715: long-chain fatty acid--CoA ligase [K01897; EC 6.2.1.3]
- ECNIH3_20280: Crp/Fnr family transcriptional regulator [K10914]
- ECNIH3_01690: zinc uptake transcriptional repressor [K09823]
- ribA (ECNIH3_11700): GTP cyclohydrolase [K01497; EC 3.5.4.25]
- ribD (ECNIH3_04865): 5-amino-6-(5-phosphoribosylamino)uracil reductase [K11752; EC 3.5.4.26, 1.1.1.193]
- ECNIH3_10195: membrane protein [K09936]
- ECNIH3_10200: hypothetical protein [K09936]
- ECNIH3_11220: membrane protein [K09936]
- ECNIH3_00465: multidrug transporter [K18139]
- ECNIH3_10245: transporter [K18139]
- ECNIH3_14565: multidrug resistance outer membrane protein MdtQ [K18139]
- ECNIH3_07760: peptide ABC transporter substrate-binding protein [K15580]
- ECNIH3_11480: peptide ABC transporter substrate-binding protein [K15580]
- ECNIH3_11950: peptide ABC transporter substrate-binding protein [K15580]
- oppB (ECNIH3_11945): oligopeptide transporter permease [K15581]
- ECNIH3_11940: peptide ABC transporter permease [K15582]
- oppD (ECNIH3_11935): oligopeptide transporter ATP-binding component [K15583]
- ECNIH3_11930: peptide ABC transporter ATP-binding protein [K10823]
- ECNIH3_04310: ABC transporter substrate-binding protein [K02035]
- ECNIH3_10900: peptide ABC transporter substrate-binding protein [K02035]
- ECNIH3_22090: ABC transporter substrate-binding protein [K02035]
- ECNIH3_04315: peptide ABC transporter [K02033]
- ECNIH3_04320: diguanylate cyclase [K02034]
- ECNIH3_10910: D-ala-D-ala transporter subunit [K02034]
- dppD (ECNIH3_04300): peptide ABC transporter ATP-binding protein [K02031]
- ECNIH3_10915: peptide ABC transporter substrate-binding protein [K02031]
- ECNIH3_04305: peptide ABC transporter ATPase [K02032]
- ECNIH3_10920: peptide ABC transporter ATP-binding protein [K02032]
- ECNIH3_00200: membrane protein insertase [K03217]
- secE (ECNIH3_01385): preprotein translocase subunit SecE [K03073]
- secG (ECNIH3_19375): preprotein translocase subunit SecG [K03075]
- secY (ECNIH3_20015): preprotein translocase subunit SecY [K03076]
- yajC (ECNIH3_04835): preprotein translocase subunit YajC [K03210]
- secA (ECNIH3_03705): preprotein translocase subunit SecA [K03070; EC 7.4.2.8]
- ECNIH3_20690: cell division protein FtsY [K03110]
- ECNIH3_00945: preprotein translocase subunit SecB [K03071]
- ECNIH3_16375: signal recognition particle [K03106; EC 3.6.5.4]

Name of this pathway: Quorum sensing - Enterobacter hormaechei subsp. hoffmannii ECNIH3
KEGG pathway ecla02024
Class: Cellular Processes > Cellular community - prokaryotes
